Folate transport and metabolism - Psychrobacillus sp. INOP01
KEGG pathway psyb04981
Organism: Psychrobacillus sp. INOP01 (Prokaryotes > Bacteria > Bacilli > Psychrobacillus)
The steps and any description are KEGG's general ones. This genome's genes are matched to them by orthology.
Class: Organismal Systems > Digestive system

[Genes]
- KD050_20290: dihydrofolate reductase [K00287; EC 1.5.1.3]
- metH (KD050_07070): methionine synthase [K00548; EC 2.1.1.13]
- KD050_20285: thymidylate synthase [K00560; EC 2.1.1.45]
- KD050_14485: serine hydroxymethyltransferase [K00600; EC 2.1.2.1]
- KD050_02070: 5-formyltetrahydrofolate cyclo-ligase [K01934; EC 6.3.3.2]
